# Cardiolipin Biosynthesis CL(14:0/14:1(9Z)/18:0/22:1(9Z)) (PW008605)

Organism: Saccharomyces cerevisiae S288C
Source: YMDB

## Reactions of these enzymes among the pathway's metabolites
1. PA(14:0/14:1(9Z)) + Hydrogen Ion + Cytidine triphosphate => Pyrophosphate + CDP-DG(14:0/14:1(9Z)); enzyme: Phosphatidate cytidylyltransferase (CDS1), Phosphatidate cytidylyltransferase, mitochondrial (TAM41)
2. CDP-DG(14:0/14:1(9Z)) + Glycerol 3-phosphate => PGP(16:0/16:0) + Hydrogen Ion + Cytidine monophosphate; enzyme: CDP-diacylglycerol--glycerol-3-phosphate 3-phosphatidyltransferase (PGS1)
3. PGP(16:0/16:0) + water => phosphate + PG(16:0/16:0); enzyme: Phosphatidylglycerophosphatase GEP4, mitochondrial (GEP4)
4. PG(16:0/16:0) + CDP-DG(18:0/22:1(9Z)) => Cytidine monophosphate + Hydrogen Ion + CL(14:0/14:1(9Z)/18:0/22:1(9Z)); enzyme: Cardiolipin synthase (CRD1)
5. CL(14:0/14:1(9Z)/18:0/22:1(9Z)) => 1-MLCL(0:0/14:0/14:1(9Z)/18:0); enzyme: Cld1p (N1P9W4)
6. 2-MLCL(14:0/14:1(9Z)/18:0/0:0) => CL(14:0/14:1(9Z)/18:0/22:1(9Z)); enzyme: Taz1p (N1NWI7)

## Proteins
Probable 1-acyl-sn-glycerol-3-phosphate acyltransferase (SLC1, YDL052C, P33333); Glycerol-3-phosphate O-acyltransferase 1 (GPT1, YBL011W, P32784); Glycerol-3-phosphate O-acyltransferase 2 (GPT2, YKR067W, P36148); Lysophospholipid acyltransferase (ALE1, YOR175C, Q08548); CDP-diacylglycerol--glycerol-3-phosphate 3-phosphatidyltransferase (PGS1, YCL004W, P25578); Phosphatidate cytidylyltransferase (CDS1, YBR029C, P38221); Cardiolipin synthase (CRD1, YDL142C, Q07560); Lipase 5 (TGL5, YOR081C, Q12043); Lipase 4 (TGL4, YKR089C, P36165); Phosphatidylglycerophosphatase GEP4, mitochondrial (GEP4, YHR100C, P38812); Taz1p (N1NWI7); Cld1p (N1P9W4); Mitochondrial distribution and morphology protein 35 (MDM35, YKL053C-A, O60200); Mitochondrial distribution and morphology protein 10 (MDM10, YAL010C, P18409); Maintenance of mitochondrial morphology protein 1 (MMM1, YLL006W, P41800); Mitochondrial distribution and morphology protein 34 (MDM34, YGL219C, P53083); Phosphatidate cytidylyltransferase, mitochondrial (TAM41, YGR046W, P53230); Protein UPS1, mitochondrial (UPS1, YLR193C, Q05776); Lysophosphatidic acid:oleoyl-CoA acyltransferase 1 (LOA1, YPR139C, Q06508); Mitochondrial distribution and morphology protein 12 (MDM12, YOL009C, Q92328)

## Metabolites
Coenzyme A; Glycerol 3-phosphate; Pyrophosphate; LPA(16:0/0:0); Cytidine triphosphate; Palmityl-CoA; Dihydroxyacetone phosphate; Cytidine monophosphate; NADPH; NADP; hexadec-2-enoyl-CoA; palmitoyl-CoA; hydron; water; phosphate; PA(16:0/16:1(9Z)); CL(14:0/14:1(9Z)/18:0/22:1(9Z)); 1-MLCL(0:0/14:0/14:1(9Z)/18:0); 2-MLCL(14:0/14:1(9Z)/18:0/0:0); CDP-DG(14:0/14:1(9Z)); CDP-DG(18:0/22:1(9Z)); PA(14:0/14:1(9Z)); PGP(16:0/16:0); PG(16:0/16:0); Glycerone phosphate